One subsystem of 143387.63 (emmamglass/PATHGENN), a genome-scale metabolic model of Fusobacterium necrophorum subsp. funduliforme: 15 reactions and 12 genes.
The model file names no subsystems; reactions are grouped by the subsystem or pathway that their identifiers have in BiGG, VMH, KEGG or MetaCyc, so a group may be only a fragment of its pathway.
The model names genes by KEGG entries, such as fnf:BSQ88_08180. These are probably homologs, not this organism's own genes.

reaction | equation | compartment | EC | gene rule | PMID
7-carboxy-7-carbaguanine:ammonia ligase (ADP-forming) | 2-amino-4-oxo-4,7-dihydro-3H-pyrrolo[2,3-d]pyrimidine-5-carboxylate + ATP + NH3 => 7-Cyano-7-deazaguanine + H2O + ADP + Phosphate + H+ | cytosol | 6.3.4.20 | fnf:BSQ88_08180 | -
Gtp 8,9-Hydrolase | H2O + GTP => Formamidopyrimidine nucleoside triphosphate + H+ | cytosol | 3.5.4.16 | fnf:BSQ88_06680 or fnf:BSQ88_08175 or fnf:BSQ88_09570 | -
Formamidopyrimidine Nucleoside Triphosphate Amidohydrolase | H2O + Formamidopyrimidine nucleoside triphosphate <=> 2,5-Diaminopyrimidine nucleoside triphosphate + Formate + H+ | cytosol | 3.5.4.16 | fnf:BSQ88_06680 or fnf:BSQ88_08175 or fnf:BSQ88_09570 | -
2,5-Diaminopyrimidine Nucleoside Triphosphate Mutase | 2,5-Diaminopyrimidine nucleoside triphosphate <=> 2,5-Diamino-6-(5'-triphosphoryl-3',4'-trihydroxy-2'-oxopentyl)- amino-4-oxopyrimidine | cytosol | 3.5.4.16 | fnf:BSQ88_06680 or fnf:BSQ88_08175 or fnf:BSQ88_09570 | -
2-Amino-4-Hydroxy-6-(Erythro-1,2,3-Trihydroxypropyl) Dihydropteridine Triphosphate Hydrolase | 2,5-Diamino-6-(5'-triphosphoryl-3',4'-trihydroxy-2'-oxopentyl)- amino-4-oxopyrimidine => 7,8-Dihydroneopterin 3'-triphosphate + H2O | cytosol | 3.5.4.16 | fnf:BSQ88_06680 or fnf:BSQ88_08175 or fnf:BSQ88_09570 | -
2-Amino-4-Hydroxy-6-(Erythro-1,2,3-Trihydroxypropyl) Dihydropteridine Triphosphate Lyase | 7,8-Dihydroneopterin 3'-triphosphate <=> 6-Pyruvoyltetrahydropterin + Triphosphate | cytosol | 4.2.3.12 | fnf:BSQ88_08165 | -
7,8-Dihydroneopterin 3'-Triphosphate Acetaldehyde-Lyase (6-Carboxy-5,6,7,8-Tetrahydropterin And Triphosphate-Forming) | H2O + 7,8-Dihydroneopterin 3'-triphosphate <=> 2-amino-4-oxo-3,4,5,6,7,8-hexahydropteridine-6-carboxylate + H+ + Acetaldehyde + Triphosphate | cytosol | 4.1.2.50 | fnf:BSQ88_08165 | -
Molybdenum Cofactor Biosynthesis Protein 1 | H2O + GTP => 8-amino-2,12,12-trihydroxy-4,4a,5a,6,9,10,11,11a,12,12a-decahydro-[1,3,2]dioxaphosphinino[4',5':5,6]pyrano[3,2-g]pteridine 2-oxide + PPi + H+ | cytosol | 4.1.99.18 | ock:EXM22_00400 or mfe:Mefer_0915 | -
Dihydroneopterin Aldolase | Dihydroneopterin <=> Glycolaldehyde + 6-hydroxymethyl dihydropterin | cytosol | 4.1.2.25 | fnf:BSQ88_06675 | -
2-amino-4-hydroxy-6-hydroxymethyldihydropteridine diphosphokinase | 6-hydroxymethyl dihydropterin + ATP <=> 2-Amino-4-hydroxy-6-hydroxymethyl-7-8-dihydropteridinediphosphate + AMP + 2 H+ | cytosol | 2.7.6.3 | fnf:BSQ88_06675 | -
(2-amino-4-hydroxy-7,8-dihydropteridin-6-yl)methyl-diphosphate:4-aminobenzoate 2-amino-4-hydroxydihydropteridine-6-methenyltransferase | ABEE + 2-Amino-4-hydroxy-6-hydroxymethyl-7-8-dihydropteridinediphosphate => PPi + Dihydropteroate | cytosol | 2.5.1.15 | fnf:BSQ88_06670 | -
7,8-dihydrofolate synthetase | Dihydropteroate + ATP + L-Glutamate => ADP + Phosphate + H+ + Dihydrofolate | cytosol | 6.3.2.12, 6.3.2.17 | fnf:BSQ88_09460 | -
2-Amino-4-hydroxy-6-hydroxymethyl-7,8-dihydropteridine:4- | ABEE + 6-hydroxymethyl dihydropterin <=> H2O + Dihydropteroate | cytosol | 2.5.1.15 | fnf:BSQ88_06670 | -
Aminodeoxychorismate Synthase | L-Glutamine + Chorismate <=> ADC + L-Glutamate | cytosol | 2.6.1.85 | fnf:BSQ88_00800 | -
Aminodeoxychorismate Lyase | ADC => ABEE + Pyruvate + H+ | cytosol | 4.1.3.38 | fnf:BSQ88_00805 | -

Subsystem: Folate biosynthesis